AGORA2 Bacillus cereus VD118: Fatty acid synthesis
Organism: Bacillus cereus VD118
127 reactions and 38 genes.

reaction | equation | compartment | EC | gene rule | PMID
3OAS2M3: 2-methylpropionyl-ACPmalonyl-[acyl-carrier-protein] C-acyltransferase (decarboxylating) | 2-methylpropionyl-ACP,isobutyryl-ACP + proton + Malonyl-[acyl-carrier protein] -> 4-methyl-3-oxo-pentanoyl-ACP + acyl carrier protein + Carbon dioxide | cytosol | 2.3.1.41 | IIQ_RS06925 and (IIQ_RS06920 or IIQ_RS10270) | -
3OAR4M5: 4-methyl-3-oxo-pentanoyl-ACPNADP+ oxidoreductase | 4-methyl-3-oxo-pentanoyl-ACP + proton + Nicotinamide adenine dinucleotide phosphate - reduced <-> 4-methyl-3-hydroxy-pentanoyl-ACP + Nicotinamide adenine dinucleotide phosphate | cytosol | 1.1.1.100 | IIQ_RS21160 or IIQ_RS20330 or IIQ_RS00480 or IIQ_RS10420 or IIQ_RS24145 or IIQ_RS18705 or IIQ_RS12060 or IIQ_RS13085 | -
3OAS3M4: 3-methylbutanoyl-ACPmalonyl-[acyl-carrier-protein] C-acyltransferase (decarboxylating) | 3-methylbutanoyl-ACP,isovaleryl-ACP + proton + Malonyl-[acyl-carrier protein] -> 5-methyl-3-oxo-hexanoyl-ACP + acyl carrier protein + Carbon dioxide | cytosol | 2.3.1.41 | (IIQ_RS10270 or IIQ_RS06920) and IIQ_RS06925 | -
3OAR5M6: 5-methyl-3-oxo-hexanoyl-ACPNADP+ oxidoreductase | 5-methyl-3-oxo-hexanoyl-ACP + proton + Nicotinamide adenine dinucleotide phosphate - reduced <-> 5-methyl-3-hydroxy-hexanoyl-ACP + Nicotinamide adenine dinucleotide phosphate | cytosol | 1.1.1.100 | IIQ_RS20330 or IIQ_RS00480 or IIQ_RS21160 or IIQ_RS24145 or IIQ_RS18705 or IIQ_RS10420 or IIQ_RS13085 or IIQ_RS12060 | -
3HAD5M6: 5-methyl-3-hydroxy-hexanoyl-ACP hydro-lyase | 5-methyl-3-hydroxy-hexanoyl-ACP -> 5-methyl-trans-hex-2-enoyl-ACP + Water | cytosol | 4.2.1.59 | - | -
EAR5M6x: 5-methyl-trans-hex-2-enoyl-ACPNAD+ oxidoreductase (A-specific) | 5-methyl-trans-hex-2-enoyl-ACP + proton + Nicotinamide adenine dinucleotide - reduced -> 5-methyl-hexanoyl-ACP + Nicotinamide adenine dinucleotide | cytosol | 1.3.1.9 | IIQ_RS07100 | -
3OAS5M6: 5-methyl-hexanoyl-ACPmalonyl-[acyl-carrier-protein] C-acyltransferase (decarboxylating) | 5-methyl-hexanoyl-ACP + proton + Malonyl-[acyl-carrier protein] -> 7-methyl-3-oxo-octanoyl-ACP + acyl carrier protein + Carbon dioxide | cytosol | 2.3.1.41 | (IIQ_RS06920 or IIQ_RS10270) and IIQ_RS06925 | -
3OAR7M8: 7-methyl-3-oxo-octanoyl-ACPNADP+ oxidoreductase | 7-methyl-3-oxo-octanoyl-ACP + proton + Nicotinamide adenine dinucleotide phosphate - reduced <-> 7-methyl-3-hydroxy-octanoyl-ACP + Nicotinamide adenine dinucleotide phosphate | cytosol | 1.1.1.100 | IIQ_RS00480 or IIQ_RS20330 or IIQ_RS21160 or IIQ_RS18705 or IIQ_RS24145 or IIQ_RS10420 or IIQ_RS13085 or IIQ_RS12060 | -
3HAD7M8: 7-methyl-3-hydroxy-octanoyl-ACP hydro-lyase | 7-methyl-3-hydroxy-octanoyl-ACP -> 7-methyl-trans-oct-2-enoyl-ACP + Water | cytosol | 4.2.1.59 | - | -
EAR7M8x: 7-methyl-trans-oct-2-enoyl-ACPNAD+ oxidoreductase (A-specific) | 7-methyl-trans-oct-2-enoyl-ACP + proton + Nicotinamide adenine dinucleotide - reduced -> 7-methyl-octanoyl-ACP + Nicotinamide adenine dinucleotide | cytosol | 1.3.1.9 | IIQ_RS07100 | -
3OAS7M8: 7-methyl-octanoyl-ACPmalonyl-[acyl-carrier-protein] C-acyltransferase (decarboxylating) | 7-methyl-octanoyl-ACP + proton + Malonyl-[acyl-carrier protein] -> 9-methyl-3-oxo-decanoyl-ACP + acyl carrier protein + Carbon dioxide | cytosol | 2.3.1.41 | IIQ_RS06925 and (IIQ_RS10270 or IIQ_RS06920) | -
3OAR9M10: 9-methyl-3-oxo-decanoyl-ACPNADP+ oxidoreductase | 9-methyl-3-oxo-decanoyl-ACP + proton + Nicotinamide adenine dinucleotide phosphate - reduced <-> 9-methyl-3-hydroxy-decanoyl-ACP + Nicotinamide adenine dinucleotide phosphate | cytosol | 1.1.1.100 | IIQ_RS12060 or IIQ_RS13085 or IIQ_RS21160 or IIQ_RS20330 or IIQ_RS00480 or IIQ_RS10420 or IIQ_RS24145 or IIQ_RS18705 | -
3HAD9M10: 9-methyl-3-hydroxy-decanoyl-ACP hydro-lyase | 9-methyl-3-hydroxy-decanoyl-ACP -> 9-methyl-trans-dec-2-enoyl-ACP + Water | cytosol | 4.2.1.59 | - | -
EAR9M10x: 9-methyl-trans-dec-2-enoyl-ACPNAD+ oxidoreductase (A-specific) | 9-methyl-trans-dec-2-enoyl-ACP + proton + Nicotinamide adenine dinucleotide - reduced -> 9-methyl-decanoyl-ACP + Nicotinamide adenine dinucleotide | cytosol | 1.3.1.9 | IIQ_RS07100 | -
3OAS9M10: 9-methyl-decanoyl-ACPmalonyl-[acyl-carrier-protein] C-acyltransferase (decarboxylating) | 9-methyl-decanoyl-ACP + proton + Malonyl-[acyl-carrier protein] -> 11-methyl-3-oxo-dodecanoyl-ACP + acyl carrier protein + Carbon dioxide | cytosol | 2.3.1.41 | (IIQ_RS06920 or IIQ_RS10270) and IIQ_RS06925 | -
3OAR11M12: 11-methyl-3-oxo-dodecanoyl-ACPNADP+ oxidoreductase | 11-methyl-3-oxo-dodecanoyl-ACP + proton + Nicotinamide adenine dinucleotide phosphate - reduced <-> 11-methyl-3-hydroxy-dodecanoyl-ACP + Nicotinamide adenine dinucleotide phosphate | cytosol | 1.1.1.100 | IIQ_RS13085 or IIQ_RS12060 or IIQ_RS20330 or IIQ_RS00480 or IIQ_RS21160 or IIQ_RS18705 or IIQ_RS24145 or IIQ_RS10420 | -
3HAD11M12: 11-methyl-3-hydroxy-dodecanoyl-ACP hydro-lyase | 11-methyl-3-hydroxy-dodecanoyl-ACP -> 11-methyl-trans-dodec-2-enoyl-ACP + Water | cytosol | 4.2.1.59 | - | -
EAR11M12x: 11-methyl-trans-dodec-2-enoyl-ACPNAD+ oxidoreductase (A-specific) | 11-methyl-trans-dodec-2-enoyl-ACP + proton + Nicotinamide adenine dinucleotide - reduced -> 11-methyl-dodecanoyl-ACP + Nicotinamide adenine dinucleotide | cytosol | 1.3.1.9 | IIQ_RS07100 | -
3OAS11M12: 11-methyl-dodecanoyl-ACPmalonyl-[acyl-carrier-protein] C-acyltransferase (decarboxylating) | 11-methyl-dodecanoyl-ACP + proton + Malonyl-[acyl-carrier protein] -> 13-methyl-3-oxo-tetra-decanoyl-ACP + acyl carrier protein + Carbon dioxide | cytosol | 2.3.1.41 | (IIQ_RS06920 or IIQ_RS10270) and IIQ_RS06925 | -
3OAR13M14: 13-methyl-3-oxo-tetra-decanoyl-ACPNADP+ oxidoreductase | 13-methyl-3-oxo-tetra-decanoyl-ACP + proton + Nicotinamide adenine dinucleotide phosphate - reduced <-> 13-methyl-3-hydroxy-tetra-decanoyl-ACP + Nicotinamide adenine dinucleotide phosphate | cytosol | 1.1.1.100 | IIQ_RS21160 or IIQ_RS00480 or IIQ_RS20330 or IIQ_RS10420 or IIQ_RS18705 or IIQ_RS24145 or IIQ_RS12060 or IIQ_RS13085 | -
3HAD13M14: 13-methyl-3-hydroxy-tetra-decanoyl-ACP hydro-lyase | 13-methyl-3-hydroxy-tetra-decanoyl-ACP -> 13-methyl-trans-tetra-dec-2-enoyl-ACP + Water | cytosol | 4.2.1.59 | - | -
EAR13M14x: 13-methyl-trans-tetra-dec-2-enoyl-ACPNAD+ oxidoreductase (A-specific) | 13-methyl-trans-tetra-dec-2-enoyl-ACP + proton + Nicotinamide adenine dinucleotide - reduced -> 13-methyl-tetra-decanoyl-ACP + Nicotinamide adenine dinucleotide | cytosol | 1.3.1.9 | IIQ_RS07100 | -
3OAS13M14: 13-methyl-tetra-decanoyl-ACPmalonyl-[acyl-carrier-protein] C-acyltransferase (decarboxylating) | 13-methyl-tetra-decanoyl-ACP + proton + Malonyl-[acyl-carrier protein] -> 15-methyl-3-oxo-hexa-decanoyl-ACP + acyl carrier protein + Carbon dioxide | cytosol | 2.3.1.41 | (IIQ_RS10270 or IIQ_RS06920) and IIQ_RS06925 | -
3OAR15M16: 15-methyl-3-oxo-hexa-decanoyl-ACPNADP+ oxidoreductase | 15-methyl-3-oxo-hexa-decanoyl-ACP + proton + Nicotinamide adenine dinucleotide phosphate - reduced <-> 15-methyl-3-hydroxy-hexa-decanoyl-ACP + Nicotinamide adenine dinucleotide phosphate | cytosol | 1.1.1.100 | IIQ_RS12060 or IIQ_RS13085 or IIQ_RS21160 or IIQ_RS20330 or IIQ_RS00480 or IIQ_RS10420 or IIQ_RS18705 or IIQ_RS24145 | -
3HAD15M16: 15-methyl-3-hydroxy-hexa-decanoyl-ACP hydro-lyase | 15-methyl-3-hydroxy-hexa-decanoyl-ACP -> 15-methyl-trans-hexa-dec-2-enoyl-ACP + Water | cytosol | 4.2.1.59 | - | -
EAR15M16x: 15-methyl-trans-hexa-dec-2-enoyl-ACPNAD+ oxidoreductase (A-specific) | 15-methyl-trans-hexa-dec-2-enoyl-ACP + proton + Nicotinamide adenine dinucleotide - reduced -> 15-methyl-hexa-decanoyl-ACP + Nicotinamide adenine dinucleotide | cytosol | 1.3.1.9 | IIQ_RS07100 | -
3OAS4M3O6: 4-methyl-3-oxo-hexanoyl-ACPmalonyl-[acyl-carrier-protein] C-acyltransferase (decarboxylating) | 2-methylbutanoyl-ACP,2-methylbutyryl-ACP + proton + Malonyl-[acyl-carrier protein] -> 4-methyl-3-oxo-hexanoyl-ACP + acyl carrier protein + Carbon dioxide | cytosol | 2.3.1.41 | IIQ_RS06925 and (IIQ_RS06920 or IIQ_RS10270) | -
3OAR4M6: 4-methyl-3-oxo-hexanoyl-ACPNADP+ oxidoreductase | 4-methyl-3-oxo-hexanoyl-ACP + proton + Nicotinamide adenine dinucleotide phosphate - reduced <-> 4-methyl-3-hydroxy-hexanoyl-ACP + Nicotinamide adenine dinucleotide phosphate | cytosol | 1.1.1.100 | IIQ_RS13085 or IIQ_RS12060 or IIQ_RS20330 or IIQ_RS00480 or IIQ_RS21160 or IIQ_RS18705 or IIQ_RS24145 or IIQ_RS10420 | -
3HAD4M6: 4-methyl-3-hydroxy-hexanoyl-ACP hydro-lyase | 4-methyl-3-hydroxy-hexanoyl-ACP -> 4-methyl-trans-hex-2-enoyl-ACP + Water | cytosol | 4.2.1.59 | - | -
EAR4M6x: 4-methyl-trans-hex-2-enoyl-ACPNAD+ oxidoreductase (A-specific) | 4-methyl-trans-hex-2-enoyl-ACP + proton + Nicotinamide adenine dinucleotide - reduced -> 4-methyl-hexanoyl-ACP + Nicotinamide adenine dinucleotide | cytosol | 1.3.1.9 | IIQ_RS07100 | -
3OAS4M6: 4-methyl-hexanoyl-ACPmalonyl-[acyl-carrier-protein] C-acyltransferase (decarboxylating) | 4-methyl-hexanoyl-ACP + proton + Malonyl-[acyl-carrier protein] -> 6-methyl-3-oxo-octanoyl-ACP + acyl carrier protein + Carbon dioxide | cytosol | 2.3.1.41 | IIQ_RS06925 and (IIQ_RS06920 or IIQ_RS10270) | -
3OAR6M8: 6-methyl-3-oxo-octanoyl-ACPNADP+ oxidoreductase | 6-methyl-3-oxo-octanoyl-ACP + proton + Nicotinamide adenine dinucleotide phosphate - reduced <-> 6-methyl-3-hydroxy-octanoyl-ACP + Nicotinamide adenine dinucleotide phosphate | cytosol | 1.1.1.100 | IIQ_RS12060 or IIQ_RS13085 or IIQ_RS21160 or IIQ_RS00480 or IIQ_RS20330 or IIQ_RS10420 or IIQ_RS18705 or IIQ_RS24145 | -
3HAD6M8: 6-methyl-3-hydroxy-octanoyl-ACP hydro-lyase | 6-methyl-3-hydroxy-octanoyl-ACP -> 6-methyl-trans-oct-2-enoyl-ACP + Water | cytosol | 4.2.1.59 | - | -
EAR6M8x: 6-methyl-trans-oct-2-enoyl-ACPNAD+ oxidoreductase (A-specific) | 6-methyl-trans-oct-2-enoyl-ACP + proton + Nicotinamide adenine dinucleotide - reduced -> 6-methyl-octanoyl-ACP + Nicotinamide adenine dinucleotide | cytosol | 1.3.1.9 | IIQ_RS07100 | -
3OAS6M8: 6-methyl-octanoyl-ACPmalonyl-[acyl-carrier-protein] C-acyltransferase (decarboxylating) | 6-methyl-octanoyl-ACP + proton + Malonyl-[acyl-carrier protein] -> 8-methyl-3-oxo-decanoyl-ACP + acyl carrier protein + Carbon dioxide | cytosol | 2.3.1.41 | IIQ_RS06925 and (IIQ_RS10270 or IIQ_RS06920) | -
3OAR8M10: 8-methyl-3-oxo-decanoyl-ACPNADP+ oxidoreductase | 8-methyl-3-oxo-decanoyl-ACP + proton + Nicotinamide adenine dinucleotide phosphate - reduced <-> 8-methyl-3-hydroxy-decanoyl-ACP + Nicotinamide adenine dinucleotide phosphate | cytosol | 1.1.1.100 | IIQ_RS10420 or IIQ_RS24145 or IIQ_RS18705 or IIQ_RS21160 or IIQ_RS20330 or IIQ_RS00480 or IIQ_RS12060 or IIQ_RS13085 | -
3HAD8M10: 8-methyl-3-hydroxy-decanoyl-ACP hydro-lyase | 8-methyl-3-hydroxy-decanoyl-ACP -> 8-methyl-trans-dec-2-enoyl-ACP + Water | cytosol | 4.2.1.59 | - | -
EAR8M10x: 8-methyl-trans-dec-2-enoyl-ACPNAD+ oxidoreductase (A-specific) | 8-methyl-trans-dec-2-enoyl-ACP + proton + Nicotinamide adenine dinucleotide - reduced -> 8-methyl-decanoyl-ACP + Nicotinamide adenine dinucleotide | cytosol | 1.3.1.9 | IIQ_RS07100 | -
3OAS8M10: 8-methyl-decanoyl-ACPmalonyl-[acyl-carrier-protein] C-acyltransferase (decarboxylating) | 8-methyl-decanoyl-ACP + proton + Malonyl-[acyl-carrier protein] -> 10-methyl-3-oxo-dodecanoyl-ACP + acyl carrier protein + Carbon dioxide | cytosol | 2.3.1.41 | (IIQ_RS06920 or IIQ_RS10270) and IIQ_RS06925 | -
3OAR10M12: 10-methyl-3-oxo-dodecanoyl-ACPNADP+ oxidoreductase | 10-methyl-3-oxo-dodecanoyl-ACP + proton + Nicotinamide adenine dinucleotide phosphate - reduced <-> 10-methyl-3-hydroxy-dodecanoyl-ACP + Nicotinamide adenine dinucleotide phosphate | cytosol | 1.1.1.100 | IIQ_RS18705 or IIQ_RS24145 or IIQ_RS10420 or IIQ_RS20330 or IIQ_RS00480 or IIQ_RS21160 or IIQ_RS13085 or IIQ_RS12060 | -
3HAD10M12: 10-methyl-3-hydroxy-dodecanoyl-ACP hydro-lyase | 10-methyl-3-hydroxy-dodecanoyl-ACP -> 10-methyl-trans-dodec-2-enoyl-ACP + Water | cytosol | 4.2.1.59 | - | -
EAR10M12x: 10-methyl-trans-dodec-2-enoyl-ACPNAD+ oxidoreductase (A-specific) | 10-methyl-trans-dodec-2-enoyl-ACP + proton + Nicotinamide adenine dinucleotide - reduced -> 10-methyl-dodecanoyl-ACP + Nicotinamide adenine dinucleotide | cytosol | 1.3.1.9 | IIQ_RS07100 | -
3OAS10M12: 10-methyl-dodecanoyl-ACPmalonyl-[acyl-carrier-protein] C-acyltransferase (decarboxylating) | 10-methyl-dodecanoyl-ACP + proton + Malonyl-[acyl-carrier protein] -> 12-methyl-3-oxo-tetra-decanoyl-ACP + acyl carrier protein + Carbon dioxide | cytosol | 2.3.1.41 | IIQ_RS06925 and (IIQ_RS10270 or IIQ_RS06920) | -
3OAR12M14: 12-methyl-3-oxo-tetra-decanoyl-ACPNADP+ oxidoreductase | 12-methyl-3-oxo-tetra-decanoyl-ACP + proton + Nicotinamide adenine dinucleotide phosphate - reduced <-> 12-methyl-3-hydroxy-tetra-decanoyl-ACP + Nicotinamide adenine dinucleotide phosphate | cytosol | 1.1.1.100 | IIQ_RS24145 or IIQ_RS18705 or IIQ_RS10420 or IIQ_RS20330 or IIQ_RS00480 or IIQ_RS21160 or IIQ_RS13085 or IIQ_RS12060 | -
3HAD12M14: 12-methyl-3-hydroxy-tetra-decanoyl-ACP hydro-lyase | 12-methyl-3-hydroxy-tetra-decanoyl-ACP -> 12-methyl-trans-tetra-dec-2-enoyl-ACP + Water | cytosol | 4.2.1.59 | - | -
EAR12M14x: 12-methyl-trans-tetra-dec-2-enoyl-ACPNAD+ oxidoreductase (A-specific) | 12-methyl-trans-tetra-dec-2-enoyl-ACP + proton + Nicotinamide adenine dinucleotide - reduced -> 12-methyl-tetra-decanoyl-ACP + Nicotinamide adenine dinucleotide | cytosol | 1.3.1.9 | IIQ_RS07100 | -
3OAS12M14: 12-methyl-tetra-decanoyl-ACPmalonyl-[acyl-carrier-protein] C-acyltransferase (decarboxylating) | 12-methyl-tetra-decanoyl-ACP + proton + Malonyl-[acyl-carrier protein] -> 14-methyl-3-oxo-hexa-decanoyl-ACP + acyl carrier protein + Carbon dioxide | cytosol | 2.3.1.41 | IIQ_RS06925 and (IIQ_RS10270 or IIQ_RS06920) | -
3OAR14M16: 14-methyl-3-oxo-hexa-decanoyl-ACPNADP+ oxidoreductase | 14-methyl-3-oxo-hexa-decanoyl-ACP + proton + Nicotinamide adenine dinucleotide phosphate - reduced <-> 14-methyl-3-hydroxy-hexa-decanoyl-ACP + Nicotinamide adenine dinucleotide phosphate | cytosol | 1.1.1.100 | IIQ_RS13085 or IIQ_RS12060 or IIQ_RS00480 or IIQ_RS20330 or IIQ_RS21160 or IIQ_RS24145 or IIQ_RS18705 or IIQ_RS10420 | -
3HAD14M16: 14-methyl-3-hydroxy-hexa-decanoyl-ACP hydro-lyase | 14-methyl-3-hydroxy-hexa-decanoyl-ACP -> 14-methyl-trans-hexa-dec-2-enoyl-ACP + Water | cytosol | 4.2.1.59 | - | -
EAR14M16x: 14-methyl-trans-hexa-dec-2-enoyl-ACPNAD+ oxidoreductase (A-specific) | 14-methyl-trans-hexa-dec-2-enoyl-ACP + proton + Nicotinamide adenine dinucleotide - reduced -> 14-methyl-hexa-decanoyl-ACP + Nicotinamide adenine dinucleotide | cytosol | 1.3.1.9 | IIQ_RS07100 | -
EAR10M11x: 10-methyl-trans-undec-2-enoyl-ACPNAD+ oxidoreductase (A-specific) | 10-methyl-trans-undec-2-enoyl-ACP + proton + Nicotinamide adenine dinucleotide - reduced -> 10-methyl-undecanoyl-ACP + Nicotinamide adenine dinucleotide | cytosol | 1.3.1.9 | IIQ_RS07100 | -
3OAS10M11: 10-methyl-undecanoyl-ACPmalonyl-[acyl-carrier-protein] C-acyltransferase (decarboxylating) | 10-methyl-undecanoyl-ACP + proton + Malonyl-[acyl-carrier protein] -> 12-methyl-3-oxo-tridecanoyl-ACP + acyl carrier protein + Carbon dioxide | cytosol | 2.3.1.41 | (IIQ_RS06920 or IIQ_RS10270) and IIQ_RS06925 | -
3OAR12M13: 12-methyl-3-oxo-tridecanoyl-ACPNADP+ oxidoreductase | 12-methyl-3-oxo-tridecanoyl-ACP + proton + Nicotinamide adenine dinucleotide phosphate - reduced <-> 12-methyl-3-hydroxy-tridecanoyl-ACP + Nicotinamide adenine dinucleotide phosphate | cytosol | 1.1.1.100 | IIQ_RS21160 or IIQ_RS00480 or IIQ_RS20330 or IIQ_RS10420 or IIQ_RS18705 or IIQ_RS24145 or IIQ_RS12060 or IIQ_RS13085 | -
EAR12M13x: 12-methyl-trans-tridec-2-enoyl-ACPNAD+ oxidoreductase (A-specific) | 12-methyl-trans-tridec-2-enoyl-ACP + proton + Nicotinamide adenine dinucleotide - reduced -> 12-methyl-tridecanoyl-ACP + Nicotinamide adenine dinucleotide | cytosol | 1.3.1.9 | IIQ_RS07100 | -
3OAS12M13: 12-methyl-tridecanoyl-ACPmalonyl-[acyl-carrier-protein] C-acyltransferase (decarboxylating) | 12-methyl-tridecanoyl-ACP + proton + Malonyl-[acyl-carrier protein] -> 14-methyl-3-oxo-pentadecanoyl-ACP + acyl carrier protein + Carbon dioxide | cytosol | 2.3.1.41 | (IIQ_RS06920 or IIQ_RS10270) and IIQ_RS06925 | -
3OAR14M15: 14-methyl-3-oxo-pentadecanoyl-ACPNADP+ oxidoreductase | 14-methyl-3-oxo-pentadecanoyl-ACP + proton + Nicotinamide adenine dinucleotide phosphate - reduced <-> 14-methyl-3-hydroxy-pentadecanoyl-ACP + Nicotinamide adenine dinucleotide phosphate | cytosol | 1.1.1.100 | IIQ_RS12060 or IIQ_RS13085 or IIQ_RS10420 or IIQ_RS18705 or IIQ_RS24145 or IIQ_RS21160 or IIQ_RS00480 or IIQ_RS20330 | -
EAR14M15x: 14-methyl-trans-pentadec-2-enoyl-ACPNAD+ oxidoreductase (A-specific) | 14-methyl-trans-pentadec-2-enoyl-ACP + proton + Nicotinamide adenine dinucleotide - reduced -> 14-methyl-pentadecanoyl-ACP + Nicotinamide adenine dinucleotide | cytosol | 1.3.1.9 | IIQ_RS07100 | -
EAR4M5x: 4-methyl-trans-pent-2-enoyl-ACPNAD+ oxidoreductase (A-specific) | 4-methyl-trans-pent-2-enoyl-ACP + proton + Nicotinamide adenine dinucleotide - reduced -> 4-methyl-pentanoyl-ACP + Nicotinamide adenine dinucleotide | cytosol | 1.3.1.9 | IIQ_RS07100 | -
3OAS4M5: 4-methyl-pentanoyl-ACPmalonyl-[acyl-carrier-protein] C-acyltransferase (decarboxylating) | 4-methyl-pentanoyl-ACP + proton + Malonyl-[acyl-carrier protein] -> 6-methyl-3-oxo-heptanoyl-ACP + acyl carrier protein + Carbon dioxide | cytosol | 2.3.1.41 | (IIQ_RS10270 or IIQ_RS06920) and IIQ_RS06925 | -
3OAR6M7: 6-methyl-3-oxo-heptanoyl-ACPNADP+ oxidoreductase | 6-methyl-3-oxo-heptanoyl-ACP + proton + Nicotinamide adenine dinucleotide phosphate - reduced <-> 6-methyl-3-hydroxy-heptanoyl-ACP + Nicotinamide adenine dinucleotide phosphate | cytosol | 1.1.1.100 | IIQ_RS13085 or IIQ_RS12060 or IIQ_RS24145 or IIQ_RS18705 or IIQ_RS10420 or IIQ_RS00480 or IIQ_RS20330 or IIQ_RS21160 | -
EAR6M7x: 6-methyl-trans-hept-2-enoyl-ACPNAD+ oxidoreductase (A-specific) | 6-methyl-trans-hept-2-enoyl-ACP + proton + Nicotinamide adenine dinucleotide - reduced -> 6-methyl-heptanoyl-ACP + Nicotinamide adenine dinucleotide | cytosol | 1.3.1.9 | IIQ_RS07100 | -
3OAS6M7: 6-methyl-heptanoyl-ACPmalonyl-[acyl-carrier-protein] C-acyltransferase (decarboxylating) | 6-methyl-heptanoyl-ACP + proton + Malonyl-[acyl-carrier protein] -> 8-methyl-3-oxo-nonanoyl-ACP + acyl carrier protein + Carbon dioxide | cytosol | 2.3.1.41 | (IIQ_RS10270 or IIQ_RS06920) and IIQ_RS06925 | -
3OAR8M9: 8-methyl-3-oxo-nonanoyl-ACPNADP+ oxidoreductase | 8-methyl-3-oxo-nonanoyl-ACP + proton + Nicotinamide adenine dinucleotide phosphate - reduced <-> 8-methyl-3-hydroxy-nonanoyl-ACP + Nicotinamide adenine dinucleotide phosphate | cytosol | 1.1.1.100 | IIQ_RS12060 or IIQ_RS13085 or IIQ_RS21160 or IIQ_RS00480 or IIQ_RS20330 or IIQ_RS10420 or IIQ_RS18705 or IIQ_RS24145 | -
EAR8M9x: 8-methyl-trans-non-2-enoyl-ACPNAD+ oxidoreductase (A-specific) | 8-methyl-trans-non-2-enoyl-ACP + proton + Nicotinamide adenine dinucleotide - reduced -> 8-methyl-nonanoyl-ACP + Nicotinamide adenine dinucleotide | cytosol | 1.3.1.9 | IIQ_RS07100 | -
3OAS8M9: 8-methyl-nonanoyl-ACPmalonyl-[acyl-carrier-protein] C-acyltransferase (decarboxylating) | 8-methyl-nonanoyl-ACP + proton + Malonyl-[acyl-carrier protein] -> 10-methyl-3-oxo-undecanoyl-ACP + acyl carrier protein + Carbon dioxide | cytosol | 2.3.1.41 | IIQ_RS06925 and (IIQ_RS10270 or IIQ_RS06920) | -
3OAR10M11: 10-methyl-3-oxo-undecanoyl-ACPNADP+ oxidoreductase | 10-methyl-3-oxo-undecanoyl-ACP + proton + Nicotinamide adenine dinucleotide phosphate - reduced <-> 10-methyl-3-hydroxy-undecanoyl-ACP + Nicotinamide adenine dinucleotide phosphate | cytosol | 1.1.1.100 | IIQ_RS12060 or IIQ_RS13085 or IIQ_RS21160 or IIQ_RS00480 or IIQ_RS20330 or IIQ_RS10420 or IIQ_RS18705 or IIQ_RS24145 | -
ECOAH12: 3-hydroxyacyl-CoA dehydratase (3-hydroxyisobutyryl-CoA) | 2-Methylprop-2-enoyl-CoA + Water -> (S)-3-Hydroxyisobutyryl-CoA | cytosol | 4.2.1.17 | IIQ_RS23665 or WP_016106546.1 or WP_002088868.1 or WP_002160412.1 or WP_002161387.1 or WP_002158290.1 or WP_016104780.1 or WP_016103858.1 | -
ECOAH1R: 3-hydroxyacyl-CoA ((R)-3-hydroxybutanoyl-CoA) | (R)-3-hydroxybutanoyl-CoA(4-) <-> crotonoyl-CoA(4-) + Water | cytosol | 4.2.1.55 | WP_001067911.1 or IIQ_RS07540 or IIQ_RS15255 or IIQ_RS04955 or WP_002161717.1 | -
ECOAH1: 3-hydroxyacyl-CoA dehydratase (3-hydroxybutanoyl-CoA) | (S)-3-hydroxybutanoyl-CoA(4-) <-> crotonoyl-CoA(4-) + Water | cytosol | 4.2.1.17 | WP_002088868.1 or WP_002160412.1 or WP_002161387.1 or WP_016106546.1 or IIQ_RS23665 or WP_016103858.1 or WP_002158290.1 or WP_016104780.1 | -
ECOAH9: 2-Methylprop-2-enoyl-CoA (2-Methylbut-2-enoyl-CoA) | 2-methylcrotonoyl-CoA(4-) + Water <-> (2S,3S)-3-hydroxy-2-methylbutanoyl-CoA(4-) | cytosol | 4.2.1.17 | (IIQ_RS23665 or WP_016106546.1 or WP_002161387.1 or WP_002160412.1 or WP_002088868.1 or WP_016104780.1 or WP_002158290.1 or WP_016103858.1) or IIQ_RS26095 | -
HACD9: 3-hydroxyacyl-CoA dehydrogenase (2-Methylacetoacetyl-CoA) | (2S,3S)-3-hydroxy-2-methylbutanoyl-CoA(4-) + Nicotinamide adenine dinucleotide <-> 2-methylacetoacetyl-CoA(4-) + proton + Nicotinamide adenine dinucleotide - reduced | cytosol | 1.1.1.35 | (IIQ_RS26095 and (IIQ_RS15260 or IIQ_RS26095)) or (IIQ_RS15260 or IIQ_RS26095) | -
FACOAL140i: Fatty-Acid- Coenzyme A Ligase (Tetradecanoate) | ATP + Coenzyme A + tetradecanoate (n-C14:0) -> AMP + Diphosphate + Tetradecanoyl-CoA (n-C14:0CoA) | cytosol | 6.2.1.3 | IIQ_RS04860 or IIQ_RS15245 or IIQ_RS23675 or WP_016104123.1 or WP_016105523.1 or IIQ_RS14775 or WP_016106284.1 or IIQ_RS18935 or IIQ_RS06545 or IIQ_RS10260 | -
FACOAL160i: C160 Fatty Acid Activation | ATP + Coenzyme A + Hexadecanoate (n-C16:0) -> AMP + Palmitoyl-CoA (n-C16:0CoA) + Diphosphate | cytosol | 6.2.1.3 | (IIQ_RS06545 or IIQ_RS10260 or IIQ_RS18935 or WP_016106284.1 or IIQ_RS14775 or WP_016104123.1 or WP_016105523.1 or IIQ_RS04860 or IIQ_RS23675 or IIQ_RS15245) or IIQ_RS12905 | -
FACOAL161: Fatty-Acid- Coenzyme A Ligase (Hexadecenoate) | ATP + Coenzyme A + Hexadecenoate (n-C16:1) <-> AMP + Hexadecenoyl-CoA (n-C16:1CoA) + Diphosphate | cytosol | - | IIQ_RS18935 or IIQ_RS10260 or IIQ_RS06545 or IIQ_RS14775 or WP_016106284.1 or WP_016104123.1 or WP_016105523.1 or IIQ_RS04860 or IIQ_RS23675 or IIQ_RS15245 | -
FACOAL180i: C180 Fatty Acid Activation | ATP + Coenzyme A + octadecanoate (n-C18:0) -> AMP + Diphosphate + Stearoyl-CoA (n-C18:0CoA) | cytosol | 6.2.1.3 | WP_016104123.1 or WP_016105523.1 or IIQ_RS04860 or IIQ_RS23675 or IIQ_RS15245 or IIQ_RS18935 or IIQ_RS10260 or IIQ_RS06545 or WP_016106284.1 or IIQ_RS14775 | -
FACOAL181i: C181 Fatty Acid Activation | ATP + Coenzyme A + octadecenoate (n-C18:1) -> AMP + Octadecenoyl-CoA (n-C18:1CoA) + Diphosphate | cytosol | 6.2.1.3 | WP_016105523.1 or WP_016104123.1 or IIQ_RS23675 or IIQ_RS15245 or IIQ_RS04860 or IIQ_RS18935 or IIQ_RS10260 or IIQ_RS06545 or IIQ_RS14775 or WP_016106284.1 | -
FACOALAI15: fatty-acid--CoA ligase (ANTEISO15) | ATP + Coenzyme A + Fatty acid (Anteiso-C15:0) <-> fa4coa,Anteiso-C15:0 CoA Anteisopentadecanoyl-CoA + AMP + Diphosphate | cytosol | 6.2.1.3 | IIQ_RS04860 or IIQ_RS23675 or IIQ_RS15245 or WP_016104123.1 or WP_016105523.1 or WP_016106284.1 or IIQ_RS14775 or IIQ_RS18935 or IIQ_RS10260 or IIQ_RS06545 | -
FACOALAI17: fatty-acid--CoA ligase (ANTEISO17) | ATP + Coenzyme A + Fatty acid (Anteiso-C17:0) <-> fa12coa,Anteiso-C17:0 CoA Anteisoheptadecanoyl-CoA + AMP + Diphosphate | cytosol | 6.2.1.3 | IIQ_RS06545 or IIQ_RS10260 or IIQ_RS18935 or WP_016106284.1 or IIQ_RS14775 or WP_016105523.1 or WP_016104123.1 or IIQ_RS23675 or IIQ_RS15245 or IIQ_RS04860 | -
FACOALI14: fatty-acid--CoA ligase (ISO14) | ATP + Coenzyme A + Fatty acid (Iso-C14:0) <-> AMP + fa1coa,Iso-C14:0 CoA Isotetradecanoyl-CoA + Diphosphate | cytosol | 6.2.1.3 | IIQ_RS04860 or IIQ_RS15245 or IIQ_RS23675 or WP_016104123.1 or WP_016105523.1 or WP_016106284.1 or IIQ_RS14775 or IIQ_RS18935 or IIQ_RS10260 or IIQ_RS06545 | -
FACOALI15: fatty-acid--CoA ligase (ISO15) | ATP + Coenzyme A + Fatty acid (Iso-C15:0) <-> AMP + fa3coa,Iso-C15:0 CoA Isopentadecanoyl-CoA + Diphosphate | cytosol | 6.2.1.3 | WP_016105523.1 or WP_016104123.1 or IIQ_RS15245 or IIQ_RS23675 or IIQ_RS04860 or IIQ_RS06545 or IIQ_RS10260 or IIQ_RS18935 or WP_016106284.1 or IIQ_RS14775 | -
FACOALI16: fatty-acid--CoA ligase (ISO16) | ATP + Coenzyme A + Fatty acid (iso-C16:0) <-> AMP + fa6coa,Iso-C16:0 CoA Isohexadecanoyl-CoA + Diphosphate | cytosol | 6.2.1.3 | WP_016106284.1 or IIQ_RS14775 or IIQ_RS18935 or IIQ_RS06545 or IIQ_RS10260 or IIQ_RS04860 or IIQ_RS23675 or IIQ_RS15245 or WP_016104123.1 or WP_016105523.1 | -
FACOALI17: fatty-acid--CoA ligase (ISO17) | ATP + Coenzyme A + Fatty acid (Iso-C17:0) <-> AMP + fa11coa, Iso-C17:0 CoA Isoheptadecanoyl-CoA + Diphosphate | cytosol | 6.2.1.3 | IIQ_RS14775 or WP_016106284.1 or IIQ_RS18935 or IIQ_RS10260 or IIQ_RS06545 or IIQ_RS23675 or IIQ_RS15245 or IIQ_RS04860 or WP_016105523.1 or WP_016104123.1 | -
HACD1: 3-hydroxyacyl-CoA dehydrogenase (acetoacetyl-CoA) | Acetoacetyl-CoA + proton + Nicotinamide adenine dinucleotide - reduced <-> (S)-3-hydroxybutanoyl-CoA(4-) + Nicotinamide adenine dinucleotide | cytosol | 1.1.1.35 | ((IIQ_RS26095 or IIQ_RS15260) and IIQ_RS26095) or (IIQ_RS26095 or IIQ_RS15260) | -
HACD2: 3-hydroxyacyl-CoA dehydrogenase (3-oxohexanoyl-CoA) | 3-Oxohexanoyl-CoA + proton + Nicotinamide adenine dinucleotide - reduced <-> (S)-3-Hydroxyhexanoyl-CoA + Nicotinamide adenine dinucleotide | cytosol | 1.1.1.35 | (IIQ_RS26095 and (IIQ_RS26095 or IIQ_RS15260)) or (IIQ_RS15260 or IIQ_RS26095) | -
HACD3: 3-hydroxyacyl-CoA dehydrogenase (3-oxooctanoyl-CoA) | 3-Oxooctanoyl-CoA + proton + Nicotinamide adenine dinucleotide - reduced <-> (S)-3-Hydroxyoctanoyl-CoA + Nicotinamide adenine dinucleotide | cytosol | 1.1.1.35 | (IIQ_RS26095 and (IIQ_RS26095 or IIQ_RS15260)) or (IIQ_RS26095 or IIQ_RS15260) | -
ECOAH3: 3-hydroxyacyl-CoA dehydratase (3-hydroxyoctanoyl-CoA) | (S)-3-Hydroxyoctanoyl-CoA <-> Water + trans-Oct-2-enoyl-CoA | cytosol | 4.2.1.17 | WP_002160412.1 or WP_002161387.1 or WP_002088868.1 or WP_016106546.1 or IIQ_RS23665 or WP_016103858.1 or WP_016104780.1 or WP_002158290.1 | -
HACD4: 3-hydroxyacyl-CoA dehydrogenase (3-oxodecanoyl-CoA) | 3-Oxodecanoyl-CoA + proton + Nicotinamide adenine dinucleotide - reduced <-> (S)-3-Hydroxydecanoyl-CoA + Nicotinamide adenine dinucleotide | cytosol | 1.1.1.35 | ((IIQ_RS15260 or IIQ_RS26095) and IIQ_RS26095) or (IIQ_RS15260 or IIQ_RS26095) | -
ECOAH4: 3-hydroxyacyl-CoA dehydratase (3-hydroxydecanoyl-CoA) | (S)-3-Hydroxydecanoyl-CoA <-> trans-Dec-2-enoyl-CoA + Water | cytosol | 4.2.1.17 | WP_002160412.1 or WP_002161387.1 or WP_002088868.1 or IIQ_RS23665 or WP_016106546.1 or WP_016103858.1 or WP_016104780.1 or WP_002158290.1 | -
HACD5: 3-hydroxyacyl-CoA dehydrogenase (3-oxododecanoyl-CoA) | 3-Oxododecanoyl-CoA + proton + Nicotinamide adenine dinucleotide - reduced <-> (S)-3-Hydroxydodecanoyl-CoA + Nicotinamide adenine dinucleotide | cytosol | 1.1.1.35 | (IIQ_RS26095 and (IIQ_RS15260 or IIQ_RS26095)) or (IIQ_RS26095 or IIQ_RS15260) | -
ECOAH5: 3-hydroxyacyl-CoA dehydratase (3-hydroxydodecanoyl-CoA) | (S)-3-Hydroxydodecanoyl-CoA <-> trans-Dodec-2-enoyl-CoA + Water | cytosol | 4.2.1.17 | WP_002158290.1 or WP_016104780.1 or WP_016103858.1 or IIQ_RS23665 or WP_016106546.1 or WP_002088868.1 or WP_002161387.1 or WP_002160412.1 | -
HACD6: 3-hydroxyacyl-CoA dehydrogenase (3-oxotetradecanoyl-CoA) | 3-Oxotetradecanoyl-CoA + proton + Nicotinamide adenine dinucleotide - reduced <-> (S)-3-Hydroxytetradecanoyl-CoA + Nicotinamide adenine dinucleotide | cytosol | 1.1.1.35 | ((IIQ_RS15260 or IIQ_RS26095) and IIQ_RS26095) or (IIQ_RS26095 or IIQ_RS15260) | -
ECOAH6: 3-hydroxyacyl-CoA dehydratase (3-hydroxytetradecanoyl-CoA) | (S)-3-Hydroxytetradecanoyl-CoA <-> Water + trans-Tetradec-2-enoyl-CoA | cytosol | 4.2.1.17 | WP_016103858.1 or WP_016104780.1 or WP_002158290.1 or WP_002160412.1 or WP_002161387.1 or WP_002088868.1 or WP_016106546.1 or IIQ_RS23665 | -
HACD7: 3-hydroxyacyl-CoA dehydrogenase (3-oxohexadecanoyl-CoA) | 3-oxopalmitoyl-CoA(4-) + proton + Nicotinamide adenine dinucleotide - reduced <-> (S)-3-Hydroxyhexadecanoyl-CoA + Nicotinamide adenine dinucleotide | cytosol | 1.1.1.35 | (IIQ_RS26095 and (IIQ_RS15260 or IIQ_RS26095)) or (IIQ_RS26095 or IIQ_RS15260) | -
ECOAH7: 3-hydroxyacyl-CoA dehydratase (3-hydroxyhexadecanoyl-CoA) | (S)-3-Hydroxyhexadecanoyl-CoA <-> Water + trans-Hexadec-2-enoyl-CoA | cytosol | 4.2.1.17 | WP_002088868.1 or WP_002160412.1 or WP_002161387.1 or IIQ_RS23665 or WP_016106546.1 or WP_016103858.1 or WP_002158290.1 or WP_016104780.1 | -
HADPCOADH3: 3-hydroxyadipyl-CoA dehydrogenase (NADH) | (3S)-3-Hydroxyadipyl-CoA + Nicotinamide adenine dinucleotide -> proton + Nicotinamide adenine dinucleotide - reduced + 3-Oxoadipyl-CoA | cytosol | 1.1.1.35 | (IIQ_RS26095 and (IIQ_RS26095 or IIQ_RS15260)) or (IIQ_RS26095 or IIQ_RS15260) | -
KAS14: beta-ketoacyl-ACP synthase | Acetyl-ACP + proton + Malonyl-[acyl-carrier protein] -> acyl carrier protein + Acetoacetyl-ACP + Carbon dioxide | cytosol | 2.3.1.41 | (IIQ_RS10270 or IIQ_RS06920) and IIQ_RS06925 | -
3OAR40: 3-oxoacyl-[acyl-carrier-protein] reductase (n-C4:0) | Acetoacetyl-ACP + proton + Nicotinamide adenine dinucleotide phosphate - reduced <-> (3R)-3-Hydroxyacyl-[acyl-carrier protein] + Nicotinamide adenine dinucleotide phosphate | cytosol | 1.1.1.100 | IIQ_RS10420 or IIQ_RS18705 or IIQ_RS24145 or IIQ_RS21160 or IIQ_RS00480 or IIQ_RS20330 or IIQ_RS12060 or IIQ_RS13085 | -
3HAD40: 3-hydroxyacyl-[acyl-carrier-protein] dehydratase (n-C4:0) | (3R)-3-Hydroxyacyl-[acyl-carrier protein] -> But-2-enoyl-[acyl-carrier protein] + Water | cytosol | 4.2.1.59 | - | -
EAR40x: enoyl-[acyl-carrier-protein] reductase (NADH) (n-C4:0) | But-2-enoyl-[acyl-carrier protein] + proton + Nicotinamide adenine dinucleotide - reduced -> Butyryl-ACP (n-C4:0ACP) + Nicotinamide adenine dinucleotide | cytosol | 1.3.1.9 | IIQ_RS07100 | -
3OAS60: 3-oxoacyl-[acyl-carrier-protein] synthase (n-C6:0) | Butyryl-ACP (n-C4:0ACP) + proton + Malonyl-[acyl-carrier protein] -> 3-Oxohexanoyl-[acyl-carrier protein] + acyl carrier protein + Carbon dioxide | cytosol | 2.3.1.41 | IIQ_RS06925 and (IIQ_RS10270 or IIQ_RS06920) | -
3OAR60: 3-oxoacyl-[acyl-carrier-protein] reductase (n-C6:0) | 3-Oxohexanoyl-[acyl-carrier protein] + proton + Nicotinamide adenine dinucleotide phosphate - reduced <-> (R)-3-Hydroxyhexanoyl-[acyl-carrier protein] + Nicotinamide adenine dinucleotide phosphate | cytosol | 1.1.1.100 | IIQ_RS12060 or IIQ_RS13085 or IIQ_RS10420 or IIQ_RS18705 or IIQ_RS24145 or IIQ_RS21160 or IIQ_RS00480 or IIQ_RS20330 | -
3HAD60: 3-hydroxyacyl-[acyl-carrier-protein] dehydratase (n-C6:0) | (R)-3-Hydroxyhexanoyl-[acyl-carrier protein] -> Water + trans-Hex-2-enoyl-[acyl-carrier protein] | cytosol | 4.2.1.59 | - | -
EAR60x: enoyl-[acyl-carrier-protein] reductase (NADH) (n-C6:0) | proton + Nicotinamide adenine dinucleotide - reduced + trans-Hex-2-enoyl-[acyl-carrier protein] -> Hexanoyl-ACP (n-C6:0ACP) + Nicotinamide adenine dinucleotide | cytosol | 1.3.1.9 | IIQ_RS07100 | -
3OAS80: 3-oxoacyl-[acyl-carrier-protein] synthase (n-C8:0) | proton + Hexanoyl-ACP (n-C6:0ACP) + Malonyl-[acyl-carrier protein] -> 3-Oxooctanoyl-[acyl-carrier protein] + acyl carrier protein + Carbon dioxide | cytosol | 2.3.1.41 | IIQ_RS06925 and (IIQ_RS06920 or IIQ_RS10270) | -
3OAR80: 3-oxoacyl-[acyl-carrier-protein] reductase (n-C8:0) | 3-Oxooctanoyl-[acyl-carrier protein] + proton + Nicotinamide adenine dinucleotide phosphate - reduced <-> (R)-3-Hydroxyoctanoyl-[acyl-carrier protein] + Nicotinamide adenine dinucleotide phosphate | cytosol | 1.1.1.100 | IIQ_RS18705 or IIQ_RS24145 or IIQ_RS10420 or IIQ_RS20330 or IIQ_RS00480 or IIQ_RS21160 or IIQ_RS13085 or IIQ_RS12060 | -
3HAD80: 3-hydroxyacyl-[acyl-carrier-protein] dehydratase (n-C8:0) | (R)-3-Hydroxyoctanoyl-[acyl-carrier protein] -> Water + trans-Oct-2-enoyl-[acyl-carrier protein] | cytosol | 4.2.1.59 | - | -
EAR80x: enoyl-[acyl-carrier-protein] reductase (NADH) (n-C8:0) | proton + Nicotinamide adenine dinucleotide - reduced + trans-Oct-2-enoyl-[acyl-carrier protein] -> Nicotinamide adenine dinucleotide + Octanoyl-ACP (n-C8:0ACP) | cytosol | 1.3.1.9 | IIQ_RS07100 | -
3OAS100: 3-oxoacyl-[acyl-carrier-protein] synthase (n-C10:0) | proton + Malonyl-[acyl-carrier protein] + Octanoyl-ACP (n-C8:0ACP) -> 3-Oxodecanoyl-[acyl-carrier protein] + acyl carrier protein + Carbon dioxide | cytosol | 2.3.1.41 | IIQ_RS06925 and (IIQ_RS06920 or IIQ_RS10270) | -
3OAR100: 3-oxoacyl-[acyl-carrier-protein] reductase (n-C10:0) | 3-Oxodecanoyl-[acyl-carrier protein] + proton + Nicotinamide adenine dinucleotide phosphate - reduced <-> (R)-3-Hydroxydecanoyl-[acyl-carrier protein] + Nicotinamide adenine dinucleotide phosphate | cytosol | 1.1.1.100 | IIQ_RS18705 or IIQ_RS24145 or IIQ_RS10420 or IIQ_RS00480 or IIQ_RS20330 or IIQ_RS21160 or IIQ_RS13085 or IIQ_RS12060 | -
3HAD100: 3-hydroxyacyl-[acyl-carrier-protein] dehydratase (n-C10:0) | (R)-3-Hydroxydecanoyl-[acyl-carrier protein] -> Water + trans-Dec-2-enoyl-[acyl-carrier protein] | cytosol | 4.2.1.59 | - | -
EAR100x: enoyl-[acyl-carrier-protein] reductase (NADH) (n-C10:0) | proton + Nicotinamide adenine dinucleotide - reduced + trans-Dec-2-enoyl-[acyl-carrier protein] -> Decanoyl-ACP (n-C10:0ACP) + Nicotinamide adenine dinucleotide | cytosol | 1.3.1.9 | IIQ_RS07100 | -
3OAS120: 3-oxoacyl-[acyl-carrier-protein] synthase (n-C12:0) | Decanoyl-ACP (n-C10:0ACP) + proton + Malonyl-[acyl-carrier protein] -> 3-Oxododecanoyl-[acyl-carrier protein] + acyl carrier protein + Carbon dioxide | cytosol | 2.3.1.41 | (IIQ_RS06920 or IIQ_RS10270) and IIQ_RS06925 | -
3OAR120: 3-oxoacyl-[acyl-carrier-protein] reductase (n-C12:0) | 3-Oxododecanoyl-[acyl-carrier protein] + proton + Nicotinamide adenine dinucleotide phosphate - reduced <-> (R)-3-Hydroxydodecanoyl-[acyl-carrier protein] + Nicotinamide adenine dinucleotide phosphate | cytosol | 1.1.1.100 | IIQ_RS10420 or IIQ_RS18705 or IIQ_RS24145 or IIQ_RS21160 or IIQ_RS20330 or IIQ_RS00480 or IIQ_RS12060 or IIQ_RS13085 | -
3HAD120: 3-hydroxyacyl-[acyl-carrier-protein] dehydratase (n-C12:0) | (R)-3-Hydroxydodecanoyl-[acyl-carrier protein] -> Water + trans-Dodec-2-enoyl-[acyl-carrier protein] | cytosol | 4.2.1.59 | - | -
EAR120x: enoyl-[acyl-carrier-protein] reductase (NADH) (n-C12:0) | proton + Nicotinamide adenine dinucleotide - reduced + trans-Dodec-2-enoyl-[acyl-carrier protein] -> Dodecanoyl-ACP (n-C12:0ACP) + Nicotinamide adenine dinucleotide | cytosol | 1.3.1.9 | IIQ_RS07100 | -
3OAS140: 3-oxoacyl-[acyl-carrier-protein] synthase (n-C14:0) | Dodecanoyl-ACP (n-C12:0ACP) + proton + Malonyl-[acyl-carrier protein] -> 3-Oxotetradecanoyl-[acyl-carrier protein] + acyl carrier protein + Carbon dioxide | cytosol | 2.3.1.41 | (IIQ_RS10270 or IIQ_RS06920) and IIQ_RS06925 | -
3OAR140: 3-oxoacyl-[acyl-carrier-protein] reductase (n-C14:0) | 3-Oxotetradecanoyl-[acyl-carrier protein] + proton + Nicotinamide adenine dinucleotide phosphate - reduced <-> (R)-3-Hydroxytetradecanoyl-[acyl-carrier protein] + Nicotinamide adenine dinucleotide phosphate | cytosol | 1.1.1.100 | IIQ_RS13085 or IIQ_RS12060 or IIQ_RS24145 or IIQ_RS18705 or IIQ_RS10420 or IIQ_RS00480 or IIQ_RS20330 or IIQ_RS21160 | -
3HAD140: 3-hydroxyacyl-[acyl-carrier-protein] dehydratase (n-C14:0) | (R)-3-Hydroxytetradecanoyl-[acyl-carrier protein] -> Water + trans-Tetradec-2-enoyl-[acyl-carrier protein] | cytosol | 4.2.1.59 | - | -
EAR140x: enoyl-[acyl-carrier-protein] reductase (NADH) (n-C14:0) | proton + Nicotinamide adenine dinucleotide - reduced + trans-Tetradec-2-enoyl-[acyl-carrier protein] -> Myristoyl-ACP (n-C14:0ACP) + Nicotinamide adenine dinucleotide | cytosol | 1.3.1.9 | IIQ_RS07100 | -
3OAS160: 3-oxoacyl-[acyl-carrier-protein] synthase (n-C16:0) | proton + Malonyl-[acyl-carrier protein] + Myristoyl-ACP (n-C14:0ACP) -> 3-Oxohexadecanoyl-[acyl-carrier protein] + acyl carrier protein + Carbon dioxide | cytosol | 2.3.1.41 | (IIQ_RS06920 or IIQ_RS10270) and IIQ_RS06925 | -
3OAR160: 3-oxoacyl-[acyl-carrier-protein] reductase (n-C16:0) | 3-Oxohexadecanoyl-[acyl-carrier protein] + proton + Nicotinamide adenine dinucleotide phosphate - reduced <-> R-3-hydroxypalmitoyl-[acyl-carrier protein] + Nicotinamide adenine dinucleotide phosphate | cytosol | 1.1.1.100 | IIQ_RS18705 or IIQ_RS24145 or IIQ_RS10420 or IIQ_RS20330 or IIQ_RS00480 or IIQ_RS21160 or IIQ_RS13085 or IIQ_RS12060 | -
3HAD160: 3-hydroxyacyl-[acyl-carrier-protein] dehydratase (n-C16:0) | R-3-hydroxypalmitoyl-[acyl-carrier protein] -> Water + trans-Hexadec-2-enoyl-[acyl-carrier protein] | cytosol | 4.2.1.59 | - | -
EAR160x: enoyl-[acyl-carrier-protein] reductase (NADH) (n-C16:0) | proton + Nicotinamide adenine dinucleotide - reduced + trans-Hexadec-2-enoyl-[acyl-carrier protein] -> Nicotinamide adenine dinucleotide + Palmitoyl-ACP (n-C16:0ACP) | cytosol | 1.3.1.9 | IIQ_RS07100 | -
3OAS180: 3-oxoacyl-[acyl-carrier-protein] synthase (n-C18:0) | proton + Malonyl-[acyl-carrier protein] + Palmitoyl-ACP (n-C16:0ACP) -> 3-Oxooctadecanoyl-[acyl-carrier protein] + acyl carrier protein + Carbon dioxide | cytosol | 2.3.1.41 | IIQ_RS06925 and (IIQ_RS10270 or IIQ_RS06920) | -
3OAR180: 3-oxoacyl-[acyl-carrier-protein] reductase (n-C18:0) | 3-Oxooctadecanoyl-[acyl-carrier protein] + proton + Nicotinamide adenine dinucleotide phosphate - reduced <-> (R)-3-Hydroxyoctadecanoyl-[acyl-carrier protein] + Nicotinamide adenine dinucleotide phosphate | cytosol | 1.1.1.100 | IIQ_RS12060 or IIQ_RS13085 or IIQ_RS21160 or IIQ_RS00480 or IIQ_RS20330 or IIQ_RS10420 or IIQ_RS18705 or IIQ_RS24145 | -
3HAD180: 3-hydroxyacyl-[acyl-carrier-protein] dehydratase (n-C18:0) | (R)-3-Hydroxyoctadecanoyl-[acyl-carrier protein] -> Water + trans-octadec-2-enoyl-[acyl-carrier protein] | cytosol | 4.2.1.59 | - | -
EAR180x: enoyl-[acyl-carrier-protein] reductase (NADH) (n-C18:0) | proton + Nicotinamide adenine dinucleotide - reduced + trans-octadec-2-enoyl-[acyl-carrier protein] -> Nicotinamide adenine dinucleotide + Octadecanoyl-ACP (n-C18:0ACP) | cytosol | 1.3.1.9 | IIQ_RS07100 | -

Genes: IIQ_RS18705, IIQ_RS24145, IIQ_RS10420, IIQ_RS00480, IIQ_RS20330, IIQ_RS21160, IIQ_RS13085, IIQ_RS12060, IIQ_RS06925, IIQ_RS06920, IIQ_RS10270, IIQ_RS07100, WP_002088868.1, WP_002160412.1, WP_002161387.1, WP_016106546.1, IIQ_RS23665, WP_016103858.1, WP_002158290.1, WP_016104780.1, WP_001067911.1, IIQ_RS07540, IIQ_RS15255, IIQ_RS04955, WP_002161717.1, IIQ_RS26095, IIQ_RS04860, IIQ_RS15245, IIQ_RS23675, WP_016104123.1, WP_016105523.1, IIQ_RS14775, WP_016106284.1, IIQ_RS18935, IIQ_RS06545, IIQ_RS10260, IIQ_RS12905, IIQ_RS15260